bin42.mdl (vicru93/Community-scale-metabolic-modelling-in-AD): genome-scale metabolic model of an organism or community that the file does not name
File bin42.mdl.xml in the GitHub repository vicru93/Community-scale-metabolic-modelling-in-AD.

The model has 608 reactions, 689 metabolites and 676 genes. Metabolites by compartment: cytosol 641, extracellular space 48.
The model file names no subsystems; reactions are grouped by the subsystem or pathway that their identifiers have in BiGG, VMH, KEGG or MetaCyc, so a group may be only a fragment of its pathway.

Subsystems (reactions, genes):
- Reactions with no subsystem: 54, 70
- Exchange and demand reactions: 49, 0
- Purine metabolism: 38, 36
- Pyrimidine metabolism: 33, 47
- Methane metabolism: 30, 72
- Porphyrin and chlorophyll metabolism: 25, 39
- Transport: 17, 25
- Lysine biosynthesis: 15, 14
- Glycolysis / Gluconeogenesis: 14, 37
- Glycerophospholipid metabolism: 14, 12
- Glycine, serine and threonine metabolism: 13, 18
- Valine, leucine and isoleucine biosynthesis: 13, 18
- Cysteine and methionine metabolism: 13, 20
- Arginine and proline metabolism: 12, 13
- Phenylalanine, tyrosine and tryptophan biosynthesis: 12, 17
- Nicotinate and nicotinamide metabolism: 11, 18
- Pantothenate and CoA biosynthesis: 10, 11
- Histidine metabolism: 10, 18
- Terpenoid backbone biosynthesis: 10, 12
- Riboflavin metabolism: 10, 13
- Alanine, aspartate and glutamate metabolism: 10, 24
- Transport, Inner Membrane: 9, 12
- Thiamine metabolism: 7, 12
- Amino sugar and nucleotide sugar metabolism: 7, 6
- Inorganic Ion Transport and Metabolism: 7, 19
- Transport, extracellular: 7, 10
- archaetidylserine and archaetidylethanolamine biosynthesis: 7, 10
- Fatty acid elongation: 6, 1
- Citrate cycle (TCA cycle): 6, 18
- methanofuran biosynthesis: 6, 3
- Streptomycin biosynthesis: 5, 12
- Peptidoglycan biosynthesis: 5, 6
- Coenzyme B Biosynthesis: 5, 0
- Valine, leucine and isoleucine degradation: 4, 3
- Glyoxylate and dicarboxylate metabolism: 4, 8
- Pyruvate metabolism: 4, 6
- Pentose phosphate pathway: 4, 7
- Folate biosynthesis: 4, 8
- Fatty acid biosynthesis: 3, 6
- Nitrogen metabolism: 3, 4
- Propanoate metabolism: 3, 12
- methyl-coenzyme M oxidation to CO2: 3, 7
- Vitamins & Cofactor Biosynthesis: 3, 0
- Amino Acid Metabolism: 2, 4
- Pentose and glucuronate interconversions: 2, 4
- Transport, Nuclear: 2, 2
- Fatty Acid Degradation: 2, 1
- Respiration: 2, 2
- Glutathione metabolism: 2, 2
- Phenylalanine metabolism: 2, 5
- adenosylcobalamin biosynthesis II (aerobic): 2, 2
- Vitamin B6 metabolism: 2, 4
- long-chain fatty acid activation: 2, 4
- Cofactor and Prosthetic Group Biosynthesis: 2, 6
- molybdenum cofactor biosynthesis: 2, 6
- methanogenesis from H2 and CO2: 2, 11
- factor 420 biosynthesis: 2, 4
- tetrahydromethanopterin biosynthesis: 2, 2
- coenzyme M biosynthesis I: 2, 0
- Transport, Mitochondrial: 2, 0
- Threonine and Lysine Metabolism: 2, 0
- One carbon pool by folate: 2, 0
- archaetidylinositol biosynthesis: 2, 0
- Benzoate degradation: 1, 1
- (aminomethyl)phosphonate degradation: 1, 2
- L-lysine biosynthesis I: 1, 2
- Peptidoglycan Metabolism: 1, 2
- Inositol phosphate metabolism: 1, 2
- Synthesis and degradation of ketone bodies: 1, 2
- Alternate Carbon Metabolism: 1, 2
- Galactose metabolism: 1, 6
- Ubiquinone and other terpenoid-quinone biosynthesis: 1, 4
- Butanoate metabolism: 1, 4
- Tyrosine metabolism: 1, 2
- enterobacterial common antigen biosynthesis: 1, 2
- phenylmercury acetate degradation: 1, 1
- Central Metabolism: 1, 2
- pyruvate to cytochrome bo oxidase electron transfer: 1, 2
- Cofactor and Prosthetic Group Metabolism: 1, 2
- Fructose and mannose metabolism: 1, 2
- Fatty acid activation: 1, 4
- lactate biosynthesis (archaea): 1, 2
- thiazole biosynthesis II (aerobic bacteria): 1, 2
- pyruvate fermentation to acetate and lactate I: 1, 2
- S-methyl-5'-thioadenosine degradation III: 1, 1
- superpathway of branched chain amino acid biosynthesis: 1, 2
- bis(tungstenpterin) cofactor biosynthesis: 1, 4
- ATP biosynthesis: 1, 16
- Oxidative Phosphorylation: 1, 2
- thiamine diphosphate biosynthesis I (E. coli): 1, 2
- 6-hydroxymethyl-dihydropterin diphosphate biosynthesis II (Methanocaldococcus): 1, 2
- prenylated FMNH2 biosynthesis: 1, 2
- thioredoxin pathway: 1, 2
- thiazole biosynthesis I (facultative anaerobic bacteria): 1, 2
- thiazole component of thiamine diphosphate biosynthesis I: 1, 2
- Transport, Peroxisomal: 1, 0
- Lysine degradation: 1, 0
- Tryptophan metabolism: 1, 0
- Nucleotide Salvage Pathway: 1, 0
- aminopropanol phosphate biosynthesis II: 1, 0
- L-lysine degradation VII: 1, 0
- Transport, Outer Membrane Porin: 1, 0
- coenzyme B/coenzyme M regeneration I (methanophenazine-dependent): 1, 0
- Citric Acid Cycle: 1, 0
- Coenzyme M Biosynthesis: 1, 0
- Cysteine Metabolism: 1, 0

Biomass reaction GramNegativeBiomass: 0.0332 DNA + 0.6256 Protein + 0.2202 mRNA + 0.00548423 CoM + 0.00548423 5-O-({[(2S)-1-{[(1S)-1-carboxylato-4-{[(1S)-1-carboxylato-4-{[(1S)-1,3-dicarboxylatopropyl]amino}-4-oxobutyl]amino}-4-oxobutyl]amino}-1-oxopropan-2-yl]oxy}phosphinato)-1-deoxy-1-(8-hydroxy-2,4-dioxo-2H-pyrimido[4,5-b]quinolin-3-id-10(4H)-yl)-D-ribitol + 0.00548423 Calomide + 0.00548423 HTP + 0.00548423 Tetrahydrofolate + 0.00548423 Acetyl-CoA + 0.00548423 CoA + 0.00548423 NAD + 0.00548423 NADH + 0.00548423 NADP + 0.00548423 NADPH + 0.00548423 Succinyl-CoA + 0.00548423 methanofuran b + 0.00548423 Putrescine + 0.00548423 Spermidine + 0.00548423 ACP + 0.0106068 2,3-bis-O-geranylgeranyl-sn-glycero-1-phosphoethanolamine + 0.0106068 (2S)-2,3-bis{[(3R,7R,11R)-3,7,11,15-tetramethylhexadecyl]oxy}propyl (1S,2R,3S,4S,5R,6R)-2,3,4,6-tetrahydroxy-5-(phosphonatooxy)cyclohexyl phosphate + 0.0106068 2,3-O-diphytanyl-sn-glycero-1-phospho-myo-inositol + 0.0106068 2,3-O-phytanyl-sn-glycero-1-phosphoethanolamine + 0.0106068 (2S,8S,12E,16E,20E)-2-azaniumyl-13,17,21,25-tetramethyl-5-oxido-8-{[(2E,6E,10E)-3,7,11,15-tetramethylhexadeca-2,6,10,14-tetraen-1-yl]oxy}-4,6,10-trioxa-5-phosphahexacosa-12,16,20,24-tetraen-1-oate 5-oxide + 0.0106068 (2S,8S,13R,17R,21R)-2-azaniumyl-13,17,21,25-tetramethyl-5-oxido-8-{[(3R,7R,11R)-3,7,11,15-tetramethylhexadecyl]oxy}-4,6,10-trioxa-5-phosphahexacosan-1-oate 5-oxide + 0.00432681 UDP-glucose + 0.00432681 UDP-galactose + 0.00432681 UDP-N-acetyl-D-galactosamine + 0.00432681 UDPglucuronate + 40 ATP + 40 H2O => 0.00548423 Dimethylbenzimidazole + 0.00548423 Cobinamide + 39.9945 ADP + 0.00548423 apo-ACP + 39.9945 Phosphate + 40 H+ + Biomass